One subsystem of filtered-Reactions.tbl (DriesClose/Validation-PaRMMoSaHN), a genome-scale metabolic model of an organism or community that the file does not name: 9 reactions and 3 genes.

1. acetyl-CoA:oxaloacetate C-acetyltransferase (thioester-hydrolysing), EC 2.3.3.3, 2.3.3.16, 2.3.3.1, 4.1.3.7
   H2O + Acetyl-CoA + Oxaloacetate -> H+ + CoA + Citrate  (cytosol)
   Genes: BCPNCO_05135

2. citrate hydroxymutase, EC 4.2.1.3, 4.2.1.4
   Citrate <-> Isocitrate  (cytosol)
   Genes: BCPNCO_05140

3. isocitrate hydro-lyase (cis-aconitate-forming), EC 4.2.1.3, 4.2.1.4
   Isocitrate <-> H2O + cis-Aconitate  (cytosol)
   Genes: BCPNCO_05140

4. citrate hydro-lyase (cis-aconitate-forming), EC 4.2.1.3, 4.2.1.4
   Citrate <-> H2O + cis-Aconitate  (cytosol)
   Genes: BCPNCO_05140

5. isocitrate hydro-lyase (cis-aconitate-forming), EC 4.2.1.3, 4.2.1.4
   D-threo-Isocitric acid <-> H2O + cis-Aconitate  (cytosol)
   Genes: BCPNCO_05140

6. isocitrate hydro-lyase (cis-aconitate-forming), EC 4.2.1.3, 4.2.1.4
   D-erythro-Isocitric acid <-> H2O + cis-Aconitate  (cytosol)
   Genes: BCPNCO_05140

7. citrate hydroxymutase, EC 4.2.1.3, 4.2.1.4
   Citrate <-> D-threo-Isocitric acid  (cytosol)
   Genes: BCPNCO_05140

8. citrate hydroxymutase, EC 4.2.1.3, 4.2.1.4
   Citrate <-> D-erythro-Isocitric acid  (cytosol)
   Genes: BCPNCO_05140

9. L-Glutamate:ferredoxin oxidoreductase (transaminating), EC 1.4.7.1
   2 H+ + 2-Oxoglutarate + L-Glutamine + 2 Reducedferredoxin -> 2 L-Glutamate + 2 Oxidizedferredoxin  (cytosol)
   Genes: BCPNCO_08650

Genes: BCPNCO_05135, BCPNCO_05140, BCPNCO_08650

Subsystem: L-glutamine biosynthesis III